Cardiolipin Biosynthesis CL(10:0/20:0/i-22:0/a-25:0) (SMP0179041, PW180733)

Organism: Homo sapiens
Category: Metabolite Pathway / Metabolic

Description
Cardiolipin (CL) is an important component of the inner mitochondrial membrane where it constitutes about 20% of the total lipid composition. It is essential for the optimal function of numerous enzymes that are involved in mitochondrial energy metabolism (Wikipedia). Cardiolipin biosynthesis occurs mainly in the mitochondria, but there also exists an alternative synthesis route for CDP-diacylglycerol that takes place in the endoplasmic reticulum. This second route may supplement this pathway. All membrane-localized enzymes are coloured dark green in the image. First, dihydroxyacetone phosphate (or glycerone phosphate) from glycolysis is used by the cytosolic enzyme glycerol-3-phosphate dehydrogenase [NAD(+)] to synthesize sn-glycerol 3-phosphate. Second, the mitochondrial outer membrane enzyme glycerol-3-phosphate acyltransferase esterifies an acyl-group to the sn-1 position of sn-glycerol 3-phosphate to form 1-acyl-sn-glycerol 3-phosphate (lysophosphatidic acid or LPA). Third, the enzyme 1-acyl-sn-glycerol-3-phosphate acyltransferase converts LPA into phosphatidic acid (PA or 1,2-diacyl-sn-glycerol 3-phosphate) by esterifying an acyl-group to the sn-2 position of the glycerol backbone. PA is then transferred to the inner mitochondrial membrane to continue cardiolipin synthesis. Fourth, magnesium-dependent phosphatidate cytidylyltransferase catalyzes the conversion of PA into CDP-diacylglycerol. Fifth, CDP-diacylglycerol--glycerol-3-phosphate 3-phosphatidyltransferase synthesizes phosphatidylglycerophosphate (PGP). Sixth, phosphatidylglycerophosphatase and protein-tyrosine phosphatase dephosphorylates PGP to form phosphatidylglycerol (PG). Last, cardiolipin synthase catalyzes the synthesis of cardiolipin by transferring a phosphatidyl group from a second CDP-diacylglycerol to PG. It requires a divalent metal cation cofactor.

Reactions among these elements
1. Dihydroxyacetone phosphate + NADH => Glycerol 3-phosphate + NAD; enzyme: Glycerol-3-phosphate dehydrogenase [NAD(+)], cytoplasmic (GPD1)
2. Decanoyl-CoA + Glycerol 3-phosphate => Coenzyme A + LysoPA(10:0/0:0); enzyme: Glycerol-3-phosphate acyltransferase (GPAM), glycerol-3-phosphate acyltransferase
3. LysoPA(10:0/0:0) + Eicosanoyl-CoA => Coenzyme A + PA(10:0/20:0); enzyme: 1-Acyl-sn-glycerol-3-phosphate acyltransferase epsilon

Proteins
Glycerol-3-phosphate dehydrogenase [NAD(+)], cytoplasmic (GPD1, P21695); 1-Acyl-sn-glycerol-3-phosphate acyltransferase epsilon (AGPAT5, Q9NUQ2); Phosphatidate cytidylyltransferase 2 (CDS2, O95674); CDP-diacylglycerol--glycerol-3-phosphate 3-phosphatidyltransferase, mitochondrial (PGS1, Q32NB8); Phosphatidylglycerophosphatase and protein-tyrosine phosphatase 1 (PTPMT1, Q8WUK0); Cardiolipin synthase (CRLS1, Q9UJA2); Glycerol-3-phosphate acyltransferase

Genes in the diagram
GPAM

Metabolites
CDP-DG(10:0/20:0); CDP-DG(i-22:0/a-25:0); Coenzyme A; Cytidine monophosphate; Cytidine triphosphate; Decanoyl-CoA; Dihydroxyacetone phosphate; Eicosanoyl-CoA; Glycerol 3-phosphate; Hydrogen Ion; LysoPA(10:0/0:0); NAD; NADH; PA(10:0/20:0); PG(16:0/16:0); PGP(10:0/20:0); Phosphate; Pyrophosphate; Water

References
PMID 16678169, PMID 21173190, PMID 22409430, PMID 18238778, PMID 16460752, PMID 24549054, PMID 7772607, PMID 14702039, PMID 17974005